A KEGG organism pathway
Organism: Chloroherpeton thalassium (Prokaryotes > Bacteria > Chlorobiota > Chloroherpeton)
Projected from a reference pathway through KEGG orthologs, so not all of it need apply to this organism.

## Reactions
- 4-Hydroxy-2-oxopentanoate => Pyruvate + Acetaldehyde. Acetaldehyde + Pyruvate <=> 4-Hydroxy-2-oxopentanoate (R00750, EC 4.1.3.39). Catalysed by 4-hydroxy 2-oxovalerate aldolase: Ctha_2137.

Name of this pathway: Degradation of aromatic compounds - Chloroherpeton thalassium
KEGG pathway cts01220
Class: Pathway map
